One subsystem of Path2Models BMID000000140344, a genome-scale metabolic model of Anaplasma phagocytophilum (strain HZ): 2 reactions and 1 gene.
The model assigns no subsystems; reactions are grouped by the KEGG pathway of their KEGG reaction, so a group may be only a fragment of its pathway. Arrows are two-way because the pipeline did not curate directions.

- 2-oxoglutarate + L-tyrosine zwitterion <-> 3-(4-hydroxyphenyl)pyruvate + L-glutamate in the intracellular. L-tyrosine:2-oxoglutarate aminotransferase (EC 2.6.1.1, 2.6.1.5, 2.6.1.57, 2.6.1.9), encoded by APH_0660. KEGG R00734.
- H(+) + H2O + dioxygen + L-tyrosine zwitterion <-> H(+) + NH4(+) + 3-(4-hydroxyphenyl)pyruvate + hydrogen peroxide in the intracellular. L-Tyrosine:oxygen oxidoreductase (deaminating) (EC 1.4.3.2), encoded by APH_0660. KEGG R00729.

Subsystem: Isoquinoline alkaloid biosynthesis